One subsystem of Aliivibrio_sp_A2_bc49_testmultiplegenomes (TheMEMOLab/SalmonMicrobialGenomeAtlas_SMGA), a genome-scale metabolic model of an organism or community that the file does not name: 12 reactions and 9 genes.
The model file names no subsystems; reactions are grouped by the subsystem or pathway that their identifiers have in BiGG, VMH, KEGG or MetaCyc, so a group may be only a fragment of its pathway.

- H2O + NAD+ + D-Erythrose 4-phosphate → 2 H+ + NADH + 4-Phospho-D-erythronate in the cytosol. D erythrose 4 phosphate NAD plus oxidoreductase (EC 1.2.1.72), encoded by Aliivibrio_sp._A2_bc49__testmultiplegenomes.RAST.CDS.1977.
- NAD+ + 4-Phospho-D-erythronate ⇌ H+ + NADH + 2-Oxo-3-hydroxy-4-phosphobutanoate in the cytosol. 4 phospho D erythronate NAD plus 2 oxidoreductase (EC 1.1.1.290), encoded by Aliivibrio_sp._A2_bc49__testmultiplegenomes.RAST.CDS.572.
- 2-Oxoglutarate + O-Phospho-4-hydroxy-L-threonine ⇌ L-Glutamate + 2-Oxo-3-hydroxy-4-phosphobutanoate in the cytosol. O Phospho 4 hydroxy L threonine 2 oxoglutarate aminotransferase (EC 2.6.1.52), encoded by Aliivibrio_sp._A2_bc49__testmultiplegenomes.RAST.CDS.1461.
- ATP + Pyridoxine → H+ + ADP + Pyridoxine 5'-phosphate in the cytosol. ATP pyridoxine 5 phosphotransferase (EC 2.7.1.-, 2.7.1.35), encoded by Aliivibrio_sp._A2_bc49__testmultiplegenomes.RAST.CDS.226.
- O2 + Pyridoxine 5'-phosphate → Hydrogen peroxide + Pyridoxal 5'-phosphate in the cytosol. Pyridoxine 5 phosphate oxygen oxidoreductase (EC 1.4.3.5), encoded by Aliivibrio_sp._A2_bc49__testmultiplegenomes.RAST.CDS.2744.
- H2O + Pyridoxal 5'-phosphate → Phosphate + Pyridoxal in the cytosol. pyridoxal 5 phosphate phosphohydrolase (EC 3.1.3.74), encoded by Aliivibrio_sp._A2_bc49__testmultiplegenomes.RAST.CDS.2521.
- ATP + Pyridoxal → H+ + ADP + Pyridoxal 5'-phosphate in the cytosol. ATP pyridoxal 5 phosphotransferase (EC 2.7.1.35), encoded by Aliivibrio_sp._A2_bc49__testmultiplegenomes.RAST.CDS.226.
- ATP + Pyridoxamine → H+ + ADP + Pyridoxamine 5'-phosphate in the cytosol. ATP pyridoxal 5 phosphotransferase (EC 2.7.1.35), encoded by Aliivibrio_sp._A2_bc49__testmultiplegenomes.RAST.CDS.226.
- H2O + O2 + Pyridoxamine 5'-phosphate → Hydrogen peroxide + Ammonium + Pyridoxal 5'-phosphate in the cytosol. Pyridoxamine 5 phosphate oxygen oxidoreductase deaminating (EC 1.4.3.5), encoded by Aliivibrio_sp._A2_bc49__testmultiplegenomes.RAST.CDS.2744.
- H2O + O-Phospho-4-hydroxy-L-threonine → Phosphate + 4-Hydroxy-L-threonine in the cytosol. O Phospho 4 hydroxy L threonine phospho lyase adding water (EC 4.2.3.1), encoded by Aliivibrio_sp._A2_bc49__testmultiplegenomes.RAST.CDS.163.
- NAD+ + O-Phospho-4-hydroxy-L-threonine ⇌ H+ + NADH + amopbut_L in the cytosol. NAD dependent threonine 4 phosphate dehydrogenase (EC 1.1.1.262), encoded by Aliivibrio_sp._A2_bc49__testmultiplegenomes.RAST.CDS.2139.
- 1-deoxy-D-xylulose 5-phosphate + 3a2opp → 2 H2O + H+ + Phosphate + Pyridoxine 5'-phosphate in the cytosol. pyridoxine 5 phosphate synthase (EC 2.6.99.2), encoded by Aliivibrio_sp._A2_bc49__testmultiplegenomes.RAST.CDS.194.

Genes: Aliivibrio_sp._A2_bc49__testmultiplegenomes.RAST.CDS.2521, Aliivibrio_sp._A2_bc49__testmultiplegenomes.RAST.CDS.226, Aliivibrio_sp._A2_bc49__testmultiplegenomes.RAST.CDS.2744, Aliivibrio_sp._A2_bc49__testmultiplegenomes.RAST.CDS.1977, Aliivibrio_sp._A2_bc49__testmultiplegenomes.RAST.CDS.572, Aliivibrio_sp._A2_bc49__testmultiplegenomes.RAST.CDS.1461, Aliivibrio_sp._A2_bc49__testmultiplegenomes.RAST.CDS.163, Aliivibrio_sp._A2_bc49__testmultiplegenomes.RAST.CDS.2139, Aliivibrio_sp._A2_bc49__testmultiplegenomes.RAST.CDS.194

Subsystem: Vitamin B6 metabolism